Cardiolipin Biosynthesis CL(22:6(4Z,7Z,10Z,13Z,16Z,19Z)/22:6(4Z,7Z,10Z,13Z,16Z,19Z)/20:4(5Z,8Z,11Z,14Z)/20:3(11Z,14Z,17Z)) (SMP0344913)

Organism: Mus musculus
Category: Metabolite Pathway / Metabolic

Reactions among these elements:
1. Dihydroxyacetone phosphate + NADH => Glycerol 3-phosphate + NAD; enzyme: Glycerol-3-phosphate dehydrogenase [NAD(+)], cytoplasmic (Gpd1)
2. Docosahexaenoyl-CoA + Glycerol 3-phosphate => Coenzyme A + LysoPA(22:6(4Z,7Z,10Z,13Z,16Z,19Z)/0:0); enzyme: Glycerol-3-phosphate acyltransferase (Gpam)
3. LysoPA(22:6(4Z,7Z,10Z,13Z,16Z,19Z)/0:0) + Docosahexaenoyl-CoA => PA(22:6(4Z,7Z,10Z,13Z,16Z,19Z)/22:6(4Z,7Z,10Z,13Z,16Z,19Z)) + Coenzyme A; enzyme: 1-Acyl-sn-glycerol-3-phosphate acyltransferase epsilon (Agpat5)
4. Cytidine triphosphate + PA(22:6(4Z,7Z,10Z,13Z,16Z,19Z)/22:6(4Z,7Z,10Z,13Z,16Z,19Z)) => Pyrophosphate + CDP-DG(22:6(4Z,7Z,10Z,13Z,16Z,19Z)/22:6(4Z,7Z,10Z,13Z,16Z,19Z)); enzyme: Phosphatidate cytidylyltransferase 2 (Cds2)
5. CDP-DG(22:6(4Z,7Z,10Z,13Z,16Z,19Z)/22:6(4Z,7Z,10Z,13Z,16Z,19Z)) + Glycerol 3-phosphate => PGP(22:6(4Z,7Z,10Z,13Z,16Z,19Z)/22:6(4Z,7Z,10Z,13Z,16Z,19Z)) + Cytidine monophosphate; enzyme: CDP-diacylglycerol--glycerol-3-phosphate 3-phosphatidyltransferase, mitochondrial (Pgs1)

Proteins:
Glycerol-3-phosphate dehydrogenase [NAD(+)], cytoplasmic (Gpd1, P13707); Glycerol-3-phosphate dehydrogenase [NAD(+)], cytoplasmic (Gpd1, Q5DTS5); 1-Acyl-sn-glycerol-3-phosphate acyltransferase epsilon (Agpat5, Q9D1E8); 1-acyl-sn-glycerol-3-phosphate acyltransferase epsilon (Agpat5, Q8CGN6); Phosphatidate cytidylyltransferase 2 (Cds2, Q99L43); Phosphatidate cytidylyltransferase 2 (Cds2, Q6NSU1); CDP-diacylglycerol--glycerol-3-phosphate 3-phosphatidyltransferase, mitochondrial (Pgs1, Q8BHF7); CDP-diacylglycerol--glycerol-3-phosphate 3-phosphatidyltransferase, mitochondrial (Pgs1, Q8R4R7); Phosphatidylglycerophosphatase and protein-tyrosine phosphatase 1 (Ptpmt1, Q66GT5); Phosphatidylglycerophosphatase and protein-tyrosine phosphatase 1 (Ptpmt1, Q9D622); Glycerol-3-phosphate acyltransferase; Cardiolipin synthase

Genes in the diagram:
Gpam, Crls1

Metabolites:
CDP-DG(22:6(4Z,7Z,10Z,13Z,16Z,19Z)/22:6(4Z,7Z,10Z,13Z,16Z,19Z)); Coenzyme A; Cytidine monophosphate; Cytidine triphosphate; Dihydroxyacetone phosphate; Docosahexaenoyl-CoA; Glycerol 3-phosphate; Hydrogen Ion; LysoPA(22:6(4Z,7Z,10Z,13Z,16Z,19Z)/0:0); NAD; NADH; PA(22:6(4Z,7Z,10Z,13Z,16Z,19Z)/22:6(4Z,7Z,10Z,13Z,16Z,19Z)); PG(16:0/16:0); PGP(22:6(4Z,7Z,10Z,13Z,16Z,19Z)/22:6(4Z,7Z,10Z,13Z,16Z,19Z)); Phosphate; Pyrophosphate; Water

Description:
Cardiolipin (CL) is an important component of the inner mitochondrial membrane where it constitutes about 20% of the total lipid composition. It is essential for the optimal function of numerous enzymes that are involved in mitochondrial energy metabolism (Wikipedia). Cardiolipin biosynthesis occurs mainly in the mitochondria, but there also exists an alternative synthesis route for CDP-diacylglycerol that takes place in the endoplasmic reticulum. This second route may supplement this pathway. All membrane-localized enzymes are coloured dark green in the image. First, dihydroxyacetone phosphate (or glycerone phosphate) from glycolysis is used by the cytosolic enzyme glycerol-3-phosphate dehydrogenase [NAD(+)] to synthesize sn-glycerol 3-phosphate. Second, the mitochondrial outer membrane enzyme glycerol-3-phosphate acyltransferase esterifies an acyl-group to the sn-1 position of sn-glycerol 3-phosphate to form 1-acyl-sn-glycerol 3-phosphate (lysophosphatidic acid or LPA). Third, the enzyme 1-acyl-sn-glycerol-3-phosphate acyltransferase converts LPA into phosphatidic acid (PA or 1,2-diacyl-sn-glycerol 3-phosphate) by esterifying an acyl-group to the sn-2 position of the glycerol backbone. PA is then transferred to the inner mitochondrial membrane to continue cardiolipin synthesis. Fourth, magnesium-dependent phosphatidate cytidylyltransferase catalyzes the conversion of PA into CDP-diacylglycerol. Fifth, CDP-diacylglycerol--glycerol-3-phosphate 3-phosphatidyltransferase synthesizes phosphatidylglycerophosphate (PGP). Sixth, phosphatidylglycerophosphatase and protein-tyrosine phosphatase dephosphorylates PGP to form phosphatidylglycerol (PG). Last, cardiolipin synthase catalyzes the synthesis of cardiolipin by transferring a phosphatidyl group from a second CDP-diacylglycerol to PG. It requires a divalent metal cation cofactor.

References:
PMID 3027100, PMID 3755721, PMID 3015943, PMID 1721057, PMID 16682971, PMID 16141072